178339.10 (emmamglass/ProbioticsAndWomensHealth): Histidine metabolism
Organism: Pauljensenia hongkongensis
3 reactions and 3 genes.
The model file names no subsystems; reactions are grouped by the subsystem or pathway that their identifiers have in BiGG, VMH, KEGG or MetaCyc, so a group may be only a fragment of its pathway.
Identifiers like afl:Aflv_2532 are KEGG genes, often of other species, which seem to stand in for this genome's matching genes.

1. 1-(5-Phosphoribosyl)-5-[(5-Phosphoribosylamino)Methylideneamino]Imidazole-4-Carboxamide Ketol-Isomerase, EC 5.3.1.16
   phosphoribosylformiminoaicar-phosphate <-> phosphoribulosylformimino-AICAR-phosphate  (cytosol)
   Genes: afl:Aflv_2532

2. GLUTAMIDOTRANS-RXN, EC 2.4.2.-, 4.1.3.-, 4.3.2.10
   L-Glutamine + phosphoribulosylformimino-AICAR-phosphate -> D-erythro-imidazol-glycerol-phosphate + L-Glutamate + H+ + AICAR  (cytosol)
   Genes: rsy:RSUY_05230

3. 5-Amino-2-oxopentanoate:2-oxoglutarate aminotransferase, EC 2.6.1.9
   imidazole acetol-phosphate + L-Glutamate <-> L-histidinol-phosphate + 2-Oxoglutarate  (cytosol)
   Genes: soo:FBF35_09975